Pathway: Metabolic pathways - Leucobacter triazinivorans (part 5 of 6)
KEGG pathway ltr01100
Organism: Leucobacter triazinivorans (Prokaryotes > Bacteria > Actinomycetota > Leucobacter)
Genes are placed on KEGG's reference pathway by orthology. The organism may not use every step.

Further reactions
2-Deoxy-5-keto-D-gluconic acid 6-phosphate <=> 2-Deoxy-5-keto-D-gluconic acid. 2-Deoxy-5-keto-D-gluconic acid + ATP <=> 2-Deoxy-5-keto-D-gluconic acid 6-phosphate + ADP (R05661, EC 2.7.1.92). Catalysed by 5-dehydro-2-deoxygluconokinase: iolC (EVS81_09190).
D-Fructose 6-phosphate <=> D-Fructose 1,6-bisphosphate. Diphosphate + D-Fructose 6-phosphate <=> Orthophosphate + D-Fructose 1,6-bisphosphate (R00764, EC 2.7.1.90). Catalysed by ATP-dependent phosphofructokinase / diphosphate-dependent phosphofructokinase: EVS81_11810.
GTP <=> Guanosine 3'-diphosphate 5'-triphosphate. ATP + GTP <=> AMP + Guanosine 3'-diphosphate 5'-triphosphate (R00429, EC 2.7.6.5). Catalysed by GTP diphosphokinase / guanosine-3',5'-bis(diphosphate) 3'-diphosphatase: EVS81_00115; GTP pyrophosphokinase: EVS81_05260, EVS81_08660, EVS81_15235.
Guanosine 3'-diphosphate 5'-triphosphate <=> Guanosine 3',5'-bis(diphosphate). Guanosine 3'-diphosphate 5'-triphosphate + H2O <=> Guanosine 3',5'-bis(diphosphate) + Orthophosphate (R03409, EC 3.6.1.11, 3.6.1.40). Catalysed by exopolyphosphatase / guanosine-5'-triphosphate,3'-diphosphate pyrophosphatase: EVS81_14065.
Guanosine 3',5'-bis(diphosphate) <=> GDP. Guanosine 3',5'-bis(diphosphate) + H2O <=> GDP + Diphosphate (R00336, EC 3.1.7.2). Catalysed by GTP diphosphokinase / guanosine-3',5'-bis(diphosphate) 3'-diphosphatase: EVS81_00115.
GDP <=> GTP. GTP + Pyruvate <=> GDP + Phosphoenolpyruvate (R00430, EC 2.7.1.40). Catalysed by pyruvate kinase: pyk.
Guanine <=> GMP. GMP + Diphosphate <=> Guanine + 5-Phospho-alpha-D-ribose 1-diphosphate (R01229, EC 2.4.2.8). Catalysed by hypoxanthine phosphoribosyltransferase: hpt (EVS81_05640).
Xanthine <=> Xanthosine 5'-phosphate. Xanthosine 5'-phosphate + Diphosphate <=> Xanthine + 5-Phospho-alpha-D-ribose 1-diphosphate (R02142, EC 2.4.2.8). Catalysed by hypoxanthine phosphoribosyltransferase: hpt.
Xanthosine 5'-phosphate <=> Xanthosine. Xanthosine 5'-phosphate + H2O <=> Xanthosine + Orthophosphate (R02719, EC 3.1.3.5). Catalysed by 5'-nucleotidase: EVS81_11045.
Xanthosine <=> Xanthine. Xanthosine + Orthophosphate <=> Xanthine + alpha-D-Ribose 1-phosphate (R02297, EC 2.4.2.1). Catalysed by purine-nucleoside phosphorylase: EVS81_11250.
dGTP <=> dGMP. dGTP + H2O <=> dGMP + Diphosphate (R01855, EC 3.6.1.-). Catalysed by XTP/dITP diphosphohydrolase: rdgB (EVS81_15165).
dGTP <=> Deoxyguanosine. dGTP + H2O <=> Deoxyguanosine + Triphosphate (R01856, EC 3.1.5.1). Catalysed by dGTPase: EVS81_00695, dgt (EVS81_07425).
Deoxyguanosine <=> dGMP. dGMP + H2O <=> Deoxyguanosine + Orthophosphate (R01968, EC 3.1.3.5). Catalysed by 5'-nucleotidase: EVS81_11045.
Deoxyguanosine <=> Guanine. Deoxyguanosine + Orthophosphate <=> Guanine + 2-Deoxy-D-ribose 1-phosphate (R01969, EC 2.4.2.1). Catalysed by purine-nucleoside phosphorylase: EVS81_11250.
Dihydrofolate <=> Folate. Dihydrofolate + NAD+ <=> Folate + NADH + H+ (R02235, EC 1.5.1.3). Catalysed by dihydrofolate reductase: EVS81_02780.
Folate <=> Tetrahydrofolate. Tetrahydrofolate + 2 NAD+ <=> Folate + 2 NADH + 2 H+ (R00937, EC 1.5.1.3). Catalysed by dihydrofolate reductase: EVS81_02780.
Tetrahydrofolate <=> 10-Formyltetrahydrofolate. 10-Formyltetrahydrofolate + H2O <=> Formate + Tetrahydrofolate (R00944, EC 3.5.1.10). Catalysed by formyltetrahydrofolate deformylase: purU (EVS81_07360).
Folinic acid <=> 5,10-Methenyltetrahydrofolate. ATP + Folinic acid + H+ <=> ADP + Orthophosphate + 5,10-Methenyltetrahydrofolate (R02301, EC 6.3.3.2). Catalysed by 5-formyltetrahydrofolate cyclo-ligase: EVS81_12295.
Tetrahydrofolate <=> 10-Formyltetrahydrofolate. L-Methionyl-tRNA + 10-Formyltetrahydrofolate <=> Tetrahydrofolate + N-Formylmethionyl-tRNA (R03940, EC 2.1.2.9). Catalysed by methionyl-tRNA formyltransferase: EVS81_14825.
Tetrahydrofolate <=> 5,10-Methenyltetrahydrofolate. 5'-Phosphoribosylglycinamide + 5,10-Methenyltetrahydrofolate + H2O <=> 5'-Phosphoribosyl-N-formylglycinamide + Tetrahydrofolate (R04326, EC 2.1.2.2). Catalysed by phosphoribosylglycinamide formyltransferase 1: EVS81_03605.
Folate <=> Tetrahydrofolate. Tetrahydrofolate + 2 NADP+ <=> Folate + 2 NADPH + 2 H+ (R00940, EC 1.5.1.3). Catalysed by dihydrofolate reductase: EVS81_02780.
Dihydrofolate <=> Folate. Dihydrofolate + NADP+ <=> Folate + NADPH + H+ (R02236, EC 1.5.1.3). Catalysed by dihydrofolate reductase: EVS81_02780.
L-Methionine <=> Methanethiol. O-Acetyl-L-homoserine + Methanethiol <=> L-Methionine + Acetate (R00651, EC 2.5.1.49). Catalysed by O-acetylhomoserine (thiol)-lyase: EVS81_03405, EVS81_07490, EVS81_14140.
Thiosulfate <=> Sulfite. Thiosulfate + Cyanide ion <=> Sulfite + Thiocyanate (R01931, EC 2.8.1.1). Catalysed by thiosulfate/3-mercaptopyruvate sulfurtransferase: EVS81_02490; thiosulfate sulfurtransferase: EVS81_01385, EVS81_12225.
Adenylyl sulfate <=> P1,P4-Bis(5'-adenosyl)tetraphosphate. Adenylyl sulfate + ATP <=> Sulfate + P1,P4-Bis(5'-adenosyl)tetraphosphate (R01618, EC 2.7.7.53). Catalysed by ATP adenylyltransferase: EVS81_00660.
Adenosine <=> Adenine. Adenosine + Orthophosphate <=> Adenine + alpha-D-Ribose 1-phosphate (R01561, EC 2.4.2.1). Catalysed by purine-nucleoside phosphorylase: EVS81_11250.
AMP <=> Adenine. AMP + Diphosphate <=> Adenine + 5-Phospho-alpha-D-ribose 1-diphosphate (R00190, EC 2.4.2.7). Catalysed by adenine phosphoribosyltransferase: EVS81_10905.
P1,P4-Bis(5'-adenosyl)tetraphosphate <=> ADP. ADP + ATP <=> Orthophosphate + P1,P4-Bis(5'-adenosyl)tetraphosphate (R00126, EC 2.7.7.53). Catalysed by ATP adenylyltransferase: EVS81_00660.
3',5'-Cyclic AMP <=> AMP. 3',5'-Cyclic AMP + H2O <=> AMP (R00191, EC 3.1.4.53). Catalysed by 3',5'-cyclic-AMP phosphodiesterase: EVS81_05550.
dATP <=> dADP. dATP + Pyruvate <=> dADP + Phosphoenolpyruvate (R01138, EC 2.7.1.40). Catalysed by pyruvate kinase: pyk.
dADP <=> dAMP. ATP + dAMP <=> ADP + dADP (R01547, EC 2.7.4.3). Catalysed by adenylate kinase: EVS81_04020.
dAMP <=> Deoxyadenosine. dAMP + H2O <=> Deoxyadenosine + Orthophosphate (R02088, EC 3.1.3.5). Catalysed by 5'-nucleotidase: EVS81_11045.
Deoxyadenosine <=> Adenine. Deoxyadenosine + Orthophosphate <=> Adenine + 2-Deoxy-D-ribose 1-phosphate (R02557, EC 2.4.2.1). Catalysed by purine-nucleoside phosphorylase: EVS81_11250.
Methanesulfonic acid <=> Sulfite. Methanesulfonic acid + Reduced FMN + Oxygen <=> FMN + Sulfite + H2O + Formaldehyde (R10206, EC 1.14.14.34, 1.14.14.5). Catalysed by FMN reductase: EVS81_09740, EVS81_11325.
1-(5'-Phosphoribosyl)-5-amino-4-imidazolecarboxamide <=> 5-Amino-4-imidazolecarboxyamide. 1-(5'-Phosphoribosyl)-5-amino-4-imidazolecarboxamide + Diphosphate <=> 5-Amino-4-imidazolecarboxyamide + 5-Phospho-alpha-D-ribose 1-diphosphate (R04378, EC 2.4.2.7). Catalysed by adenine phosphoribosyltransferase: EVS81_10905.
Hypoxanthine <=> Deoxyinosine. Deoxyinosine + Orthophosphate <=> Hypoxanthine + 2-Deoxy-D-ribose 1-phosphate (R02748, EC 2.4.2.1). Catalysed by purine-nucleoside phosphorylase: EVS81_11250.
IMP <=> Hypoxanthine. IMP + Diphosphate <=> Hypoxanthine + 5-Phospho-alpha-D-ribose 1-diphosphate (R01132, EC 2.4.2.8). Catalysed by hypoxanthine phosphoribosyltransferase: hpt.
IMP <=> GMP. IMP + Ammonia + NADP+ <=> GMP + NADPH + H+ (R01134, EC 1.7.1.7). Catalysed by GMP reductase: EVS81_14410.
Dimethylallyl diphosphate <=> tRNA containing 6-isopentenyladenosine. Dimethylallyl diphosphate + tRNA adenine <=> Diphosphate + tRNA containing 6-isopentenyladenosine (R01122, EC 2.5.1.75). Catalysed by tRNA dimethylallyltransferase: miaA (EVS81_02710).
3-Methyl-2-oxobutanoic acid <=> L-Valine. L-Valine + Pyruvate <=> 3-Methyl-2-oxobutanoic acid + L-Alanine (R01215, EC 2.6.1.66). Catalysed by alanine-synthesizing transaminase: EVS81_10030.
3-Methyl-2-oxobutanoic acid <=> [Dihydrolipoyllysine-residue (2-methylpropanoyl)transferase] S-(2-methylpropanoyl)dihydrolipoyllysine. 3-Methyl-2-oxobutanoic acid + Enzyme N6-(lipoyl)lysine <=> [Dihydrolipoyllysine-residue (2-methylpropanoyl)transferase] S-(2-methylpropanoyl)dihydrolipoyllysine + CO2 (R01701, EC 1.2.4.4). Catalysed by 2-oxoisovalerate dehydrogenase E1 component subunit alpha: EVS81_09080, EVS81_13230; 2-oxoisovalerate dehydrogenase E1 component subunit beta: EVS81_09085; 2-oxoisovalerate dehydrogenase E1 component: EVS81_09670.
2-Oxobutanoate <=> 2-(alpha-Hydroxypropyl)thiamine diphosphate. 2-Oxobutanoate + Thiamin diphosphate <=> 2-(alpha-Hydroxypropyl)thiamine diphosphate + CO2 (R10996, EC 1.2.4.4). Catalysed by 2-oxoisovalerate dehydrogenase E1 component subunit alpha: EVS81_09080, EVS81_13230; 2-oxoisovalerate dehydrogenase E1 component subunit beta: EVS81_09085; 2-oxoisovalerate dehydrogenase E1 component: EVS81_09670.
2-(alpha-Hydroxypropyl)thiamine diphosphate <=> Enzyme N6-(S-propyldihydrolipoyl)lysine. 2-(alpha-Hydroxypropyl)thiamine diphosphate + Enzyme N6-(lipoyl)lysine <=> Enzyme N6-(S-propyldihydrolipoyl)lysine + Thiamin diphosphate (R10997, EC 1.2.4.4). Catalysed by 2-oxoisovalerate dehydrogenase E1 component subunit alpha: EVS81_09080, EVS81_13230; 2-oxoisovalerate dehydrogenase E1 component subunit beta: EVS81_09085; 2-oxoisovalerate dehydrogenase E1 component: EVS81_09670.
(S)-3-Methyl-2-oxopentanoic acid <=> [Dihydrolipoyllysine-residue (2-methylpropanoyl)transferase] S-(2-methylbutanoyl)dihydrolipoyllysine. (S)-3-Methyl-2-oxopentanoic acid + Enzyme N6-(lipoyl)lysine <=> [Dihydrolipoyllysine-residue (2-methylpropanoyl)transferase] S-(2-methylbutanoyl)dihydrolipoyllysine + CO2 (R04225, EC 1.2.4.4). Catalysed by 2-oxoisovalerate dehydrogenase E1 component subunit alpha: EVS81_09080, EVS81_13230; 2-oxoisovalerate dehydrogenase E1 component subunit beta: EVS81_09085; 2-oxoisovalerate dehydrogenase E1 component: EVS81_09670.
(S)-2-Methylbutanoyl-CoA <=> [Dihydrolipoyllysine-residue (2-methylpropanoyl)transferase] S-(2-methylbutanoyl)dihydrolipoyllysine. (S)-2-Methylbutanoyl-CoA + Enzyme N6-(dihydrolipoyl)lysine <=> CoA + [Dihydrolipoyllysine-residue (2-methylpropanoyl)transferase] S-(2-methylbutanoyl)dihydrolipoyllysine (R03174, EC 2.3.1.168). Catalysed by 2-oxoisovalerate dehydrogenase E2 component (dihydrolipoyl transacylase): EVS81_09090.
D-Fructose 1-phosphate <=> Glycerone phosphate. D-Fructose 1-phosphate <=> Glycerone phosphate + D-Glyceraldehyde (R02568, EC 4.1.2.13). Catalysed by fructose-bisphosphate aldolase, class II: fbaA.
beta-D-Glucose <=> beta-D-Glucose 6-phosphate. ATP + beta-D-Glucose <=> ADP + beta-D-Glucose 6-phosphate (R01600, EC 2.7.1.2). Catalysed by glucokinase: EVS81_07160.
beta-D-Glucose <=> beta-D-Glucose 6-phosphate. Polyphosphate + beta-D-Glucose <=> Polyphosphate + beta-D-Glucose 6-phosphate (R02187, EC 2.7.1.63). Catalysed by polyphosphate glucokinase: EVS81_10115.
CTP <=> CMP. CTP + H2O <=> CMP + Diphosphate (R00515, EC 3.6.1.-). Catalysed by nucleoside triphosphate pyrophosphatase: maf (EVS81_11305).
CMP <=> Cytidine. CMP + H2O <=> Cytidine + Orthophosphate (R00511, EC 3.1.3.5). Catalysed by 5'-nucleotidase: EVS81_11045.
Uracil <=> Cytosine. Cytosine + H2O <=> Uracil + Ammonia (R00974, EC 3.5.4.1). Catalysed by cytosine/creatinine deaminase: EVS81_15565, EVS81_15585.
CDP <=> CMP. ATP + CMP <=> ADP + CDP (R00512, EC 2.7.4.25). Catalysed by CMP/dCMP kinase: cmk (EVS81_06385).
dCTP <=> dUTP. dCTP + H2O <=> dUTP + Ammonia (R02325, EC 3.5.4.13). Catalysed by dCTP deaminase: EVS81_09470.
dUDP <=> dUMP. ATP + dUMP <=> ADP + dUDP (R02098, EC 2.7.4.9). Catalysed by dTMP kinase: EVS81_06885.
Cadaverine <=> 5-Aminopentanal. Cadaverine + H2O + Oxygen <=> 5-Aminopentanal + Ammonia + Hydrogen peroxide (R06740, EC 1.4.3.21). Catalysed by primary-amine oxidase: EVS81_13735.
L-Serine <=> 5,10-Methylenetetrahydromethanopterin. L-Serine + 5,6,7,8-Tetrahydromethanopterin <=> 5,10-Methylenetetrahydromethanopterin + Glycine + H2O (R09099, EC 2.1.2.1). Catalysed by glycine hydroxymethyltransferase: EVS81_07355.
Chitin <=> N-Acetyl-D-glucosamine. Chitin + H2O <=> N-Acetyl-D-glucosamine + Chitin (R01206, EC 3.2.1.14). Catalysed by chitinase: EVS81_14035.
Chitin <=> Chitobiose. Chitin + H2O <=> Chitobiose + Chitin (R02334, EC 3.2.1.14). Catalysed by chitinase: EVS81_14035.
Chitobiose <=> N-Acetyl-D-glucosamine. Chitobiose + H2O <=> 2 N-Acetyl-D-glucosamine (R00022, EC 3.2.1.52). Catalysed by beta-N-acetylhexosaminidase: EVS81_00410, EVS81_07155.
Uroporphyrinogen I <=> Coproporphyrinogen I. Uroporphyrinogen I <=> Coproporphyrinogen I + 4 CO2 (R04972, EC 4.1.1.37). Catalysed by uroporphyrinogen decarboxylase: hemE.
Heme <=> Heme O. Heme + H2O + trans,trans-Farnesyl diphosphate <=> Heme O + Diphosphate (R07411, EC 2.5.1.141). Catalysed by heme o synthase: EVS81_00920.
Heme O <=> Heme A. Heme O + H2O + 2 Acceptor <=> Heme A + 2 Reduced acceptor (R07412, EC 1.17.99.9). Catalysed by heme a synthase: EVS81_00940.
Heme <=> Biliverdin. Heme + 6 Reduced ferredoxin + 3 Oxygen + 6 H+ <=> Biliverdin + Fe2+ + CO + 6 Oxidized ferredoxin + 3 H2O (R11579, EC 1.14.15.20). Catalysed by heme oxygenase (biliverdin-producing, ferredoxin): EVS81_10335.
Hydroxyproline <=> L-1-Pyrroline-3-hydroxy-5-carboxylate. Hydroxyproline + NAD+ <=> L-1-Pyrroline-3-hydroxy-5-carboxylate + NADH + H+ (R03291, EC 1.5.1.2). Catalysed by pyrroline-5-carboxylate reductase: proC.
Hydroxyproline <=> L-1-Pyrroline-3-hydroxy-5-carboxylate. Hydroxyproline + NADP+ <=> L-1-Pyrroline-3-hydroxy-5-carboxylate + NADPH + H+ (R03293, EC 1.5.1.2). Catalysed by pyrroline-5-carboxylate reductase: proC.
alpha-D-Ribose 1-phosphate <=> D-Ribose 5-phosphate (R01057, EC 5.4.2.2). Catalysed by phosphoglucomutase: EVS81_11050.
UMP <=> UTP. UTP + H2O <=> UMP + Diphosphate (R00662, EC 3.6.1.-). Catalysed by nucleoside triphosphate pyrophosphatase: maf.
UMP <=> Uridine. UMP + H2O <=> Uridine + Orthophosphate (R00963, EC 3.1.3.5). Catalysed by 5'-nucleotidase: EVS81_11045.
UMP <=> Uracil. UMP + Diphosphate <=> Uracil + 5-Phospho-alpha-D-ribose 1-diphosphate (R00966, EC 2.4.2.9). Catalysed by uracil phosphoribosyltransferase: EVS81_10690; pyrimidine operon attenuation protein / uracil phosphoribosyltransferase: pyrR (EVS81_00220).
Thiamin diphosphate <=> Thiamin monophosphate. Thiamin diphosphate + H2O <=> Thiamin monophosphate + Orthophosphate (R00615, EC 3.6.1.-). Catalysed by ribosome biogenesis GTPase / thiamine phosphate phosphatase: rsgA.
Thiamin diphosphate <=> Thiamin triphosphate. Thiamin diphosphate + ADP <=> Thiamin triphosphate + AMP (R11319, EC 2.7.4.3). Catalysed by adenylate kinase: EVS81_04020.
Inositol 1-phosphate <=> myo-Inositol. Inositol 1-phosphate + H2O <=> myo-Inositol + Orthophosphate (R01185, EC 3.1.3.25). Catalysed by myo-inositol-1(or 4)-monophosphatase: EVS81_03055, EVS81_09350.
myo-Inositol <=> 2,4,6/3,5-Pentahydroxycyclohexanone. myo-Inositol + NAD+ <=> 2,4,6/3,5-Pentahydroxycyclohexanone + NADH + H+ (R01183, EC 1.1.1.18). Catalysed by myo-inositol 2-dehydrogenase / D-chiro-inositol 1-dehydrogenase: EVS81_09220, iolG (EVS81_09260).
2,4,6/3,5-Pentahydroxycyclohexanone <=> 3D-3,5/4-Trihydroxycyclohexane-1,2-dione. 2,4,6/3,5-Pentahydroxycyclohexanone <=> 3D-3,5/4-Trihydroxycyclohexane-1,2-dione + H2O (R02782, EC 4.2.1.44). Catalysed by inosose dehydratase: EVS81_09215, EVS81_09330.
3D-3,5/4-Trihydroxycyclohexane-1,2-dione <=> 5-Deoxy-D-glucuronate. 3D-3,5/4-Trihydroxycyclohexane-1,2-dione + H2O <=> 5-Deoxy-D-glucuronate (R08603, EC 3.7.1.22). Catalysed by 3D-(3,5/4)-trihydroxycyclohexane-1,2-dione acylhydrolase (decyclizing): EVS81_01800, iolD (EVS81_09210), iolD (EVS81_09280).
5-Deoxy-D-glucuronate <=> 2-Deoxy-5-keto-D-gluconic acid (R08503, EC 5.3.1.30). Catalysed by 5-deoxy-glucuronate isomerase: iolB (EVS81_09205).
Menaquinone <=> Menaquinol. Menaquinone + H+ + NADH <=> Menaquinol + NAD+ (R02964, EC 1.6.5.2). Catalysed by NAD(P)H dehydrogenase (quinone): EVS81_05320; NAD(P)H dehydrogenase (quinone): EVS81_09540.
4-Hydroxybenzaldehyde <=> 4-Cresol. 4-Cresol + 4 Oxidized azurin + H2O <=> 4-Hydroxybenzaldehyde + 4 Reduced azurin + 4 H+ (R02675, EC 1.17.9.1). Catalysed by 4-cresol dehydrogenase (hydroxylating) flavoprotein subunit: EVS81_09570, EVS81_09590.
2-Polyprenyl-6-methoxy-1,4-benzoquinone <=> 2-Polyprenyl-3-methyl-6-methoxy-1,4-benzoquinone. 2-Polyprenyl-6-methoxy-1,4-benzoquinone + S-Adenosyl-L-methionine <=> 2-Polyprenyl-3-methyl-6-methoxy-1,4-benzoquinone + S-Adenosyl-L-homocysteine (R08774). Catalysed by demethylmenaquinone methyltransferase / 2-methoxy-6-polyprenyl-1,4-benzoquinol methylase: ubiE.
Links Ubiquinol and Ubiquinone. 2 Ubiquinol + Oxygen + 4 H+ <=> 2 Ubiquinone + 2 H2O + 4 H+ (R11325, EC 7.1.1.7). Catalysed by cytochrome bd ubiquinol oxidase subunit I: EVS81_15620; cytochrome bd ubiquinol oxidase subunit II: cydB (EVS81_15625).
meso-2,6-Diaminoheptanedioate <=> UDP-N-acetylmuramoyl-L-alanyl-gamma-D-glutamyl-meso-2,6-diaminopimelate. ATP + UDP-N-acetylmuramoyl-L-alanyl-D-glutamate + meso-2,6-Diaminoheptanedioate <=> ADP + Orthophosphate + UDP-N-acetylmuramoyl-L-alanyl-gamma-D-glutamyl-meso-2,6-diaminopimelate (R02788, EC 6.3.2.13). Catalysed by UDP-N-acetylmuramoyl-L-alanyl-D-glutamate--2,6-diaminopimelate ligase: EVS81_14685.
UDP-N-acetylmuramoyl-L-alanyl-gamma-D-glutamyl-meso-2,6-diaminopimelate <=> UDP-N-acetylmuramoyl-L-alanyl-D-glutamyl-6-carboxy-L-lysyl-D-alanyl-D-alanine. ATP + UDP-N-acetylmuramoyl-L-alanyl-gamma-D-glutamyl-meso-2,6-diaminopimelate + D-Alanyl-D-alanine <=> ADP + Orthophosphate + UDP-N-acetylmuramoyl-L-alanyl-D-glutamyl-6-carboxy-L-lysyl-D-alanyl-D-alanine (R04617, EC 6.3.2.10). Catalysed by UDP-N-acetylmuramoyl-tripeptide--D-alanyl-D-alanine ligase: EVS81_14690.
UDP-N-acetylmuramoyl-L-alanyl-D-glutamyl-6-carboxy-L-lysyl-D-alanyl-D-alanine <=> Undecaprenyl-diphospho-N-acetylmuramoyl-L-alanyl-D-glutamyl-meso-2,6-diaminopimeloyl-D-alanyl-D-alanine. UDP-N-acetylmuramoyl-L-alanyl-D-glutamyl-6-carboxy-L-lysyl-D-alanyl-D-alanine + di-trans,poly-cis-Undecaprenyl phosphate <=> UMP + Undecaprenyl-diphospho-N-acetylmuramoyl-L-alanyl-D-glutamyl-meso-2,6-diaminopimeloyl-D-alanyl-D-alanine (R05630, EC 2.7.8.13). Catalysed by phospho-N-acetylmuramoyl-pentapeptide-transferase: EVS81_14695.
Undecaprenyl-diphospho-N-acetylmuramoyl-L-alanyl-D-glutamyl-meso-2,6-diaminopimeloyl-D-alanyl-D-alanine <=> Undecaprenyl-diphospho-N-acetylmuramoyl-(N-acetylglucosamine)-L-alanyl-D-glutamyl-meso-2,6-diaminopimeloyl-D-alanyl-D-alanine. Undecaprenyl-diphospho-N-acetylmuramoyl-L-alanyl-D-glutamyl-meso-2,6-diaminopimeloyl-D-alanyl-D-alanine + UDP-N-acetyl-alpha-D-glucosamine <=> Undecaprenyl-diphospho-N-acetylmuramoyl-(N-acetylglucosamine)-L-alanyl-D-glutamyl-meso-2,6-diaminopimeloyl-D-alanyl-D-alanine + UDP (R05032, EC 2.4.1.227). Catalysed by UDP-N-acetylglucosamine--N-acetylmuramyl-(pentapeptide) pyrophosphoryl-undecaprenol N-acetylglucosamine transferase: EVS81_14710.
alpha,alpha-Trehalose <=> D-Glucose. alpha,alpha-Trehalose + Orthophosphate <=> D-Glucose + beta-D-Glucose 1-phosphate (R02727, EC 2.4.1.64). Catalysed by alpha,alpha-trehalose phosphorylase: EVS81_02420.
UDP-glucose <=> alpha,alpha'-Trehalose 6-phosphate. UDP-glucose + alpha-D-Glucose 6-phosphate <=> UDP + alpha,alpha'-Trehalose 6-phosphate (R02737, EC 2.4.1.15). Catalysed by trehalose 6-phosphate synthase/phosphatase: EVS81_04770.
alpha,alpha'-Trehalose 6-phosphate <=> alpha,alpha-Trehalose. alpha,alpha'-Trehalose 6-phosphate + H2O <=> alpha,alpha-Trehalose + Orthophosphate (R02778, EC 3.1.3.12). Catalysed by trehalose 6-phosphate synthase/phosphatase: EVS81_04770.
Cellobiose <=> D-Glucose. Cellobiose + H2O <=> 2 D-Glucose (R00306, EC 3.2.1.21). Catalysed by beta-glucosidase: EVS81_09880.
Cellodextrin <=> Cellobiose. Cellodextrin + (n-2) H2O <=> (n-2) D-Glucose + Cellobiose (R02887, EC 3.2.1.21). Catalysed by beta-glucosidase: EVS81_09880.
beta-D-Glucoside <=> D-Glucose. beta-D-Glucoside + H2O <=> D-Glucose + ROH (R03527, EC 3.2.1.21). Catalysed by beta-glucosidase: EVS81_09880.
D-Glucuronolactone <=> D-Glucarate. D-Glucuronolactone + NAD+ + 2 H2O <=> D-Glucarate + NADH + H+ (R02957, EC 1.2.1.3). Catalysed by aldehyde dehydrogenase (NAD+): EVS81_11830.
L-Xylulose <=> L-Xylulose 1-phosphate. ATP + L-Xylulose <=> ADP + L-Xylulose 1-phosphate (R01902, EC 2.7.1.5). Catalysed by rhamnulokinase: EVS81_09800.
L-Arabinose <=> L-Ribulose (R01761, EC 5.3.1.4). Catalysed by L-arabinose isomerase: EVS81_09815.
O-Succinyl-L-homoserine <=> 2-Oxobutanoate. O-Succinyl-L-homoserine + H2O <=> 2-Oxobutanoate + Succinate + Ammonia (R00999, EC 2.5.1.48). Catalysed by cystathionine gamma-synthase: EVS81_00930.
O-Succinyl-L-homoserine <=> L-Homocysteine. O-Succinyl-L-homoserine + Hydrogen sulfide <=> L-Homocysteine + Succinate (R01288, EC 2.5.1.48). Catalysed by cystathionine gamma-synthase: EVS81_00930.
Indole-3-acetaldehyde <=> Indole-3-acetate. Indole-3-acetaldehyde + NAD+ + H2O <=> Indole-3-acetate + NADH + H+ (R02678, EC 1.2.1.3). Catalysed by aldehyde dehydrogenase (NAD+): EVS81_11830.
(Indol-3-yl)acetamide <=> Indole-3-acetate. (Indol-3-yl)acetamide + H2O <=> Indole-3-acetate + Ammonia (R03096, EC 3.5.1.4, 3.5.1.-). Catalysed by amidase: EVS81_09355, EVS81_11030, EVS81_13490; indoleacetamide hydrolase: EVS81_13720.
L-Formylkynurenine <=> Formylanthranilate. L-Formylkynurenine + H2O <=> Formylanthranilate + L-Alanine (R03936, EC 3.7.1.3). Catalysed by kynureninase: kynU, EVS81_08515.
Anthranilate <=> L-Kynurenine. L-Kynurenine + H2O <=> Anthranilate + L-Alanine (R00987, EC 3.7.1.3). Catalysed by kynureninase: kynU, EVS81_08515.
3-Hydroxyanthranilate <=> Cinnavalininate. 2 3-Hydroxyanthranilate + 4 Oxygen <=> Cinnavalininate + 2 Superoxide + 2 Hydrogen peroxide + 2 H+ (R02670, EC 1.11.1.6). Catalysed by catalase: EVS81_04320.
Nicotinate D-ribonucleotide <=> Nicotinate. Nicotinate D-ribonucleotide + Diphosphate + ADP + Orthophosphate <=> Nicotinate + 5-Phospho-alpha-D-ribose 1-diphosphate + ATP + H2O + H+ (R01724, EC 6.3.4.21). Catalysed by nicotinate phosphoribosyltransferase: EVS81_01965.
Nicotinate D-ribonucleotide <=> Deamino-NAD+. Deamino-NAD+ + H2O <=> AMP + Nicotinate D-ribonucleotide (R03004, EC 3.6.1.22). Catalysed by NAD+ diphosphatase: EVS81_02055.
Nicotinate D-ribonucleotide <=> Nicotinate D-ribonucleoside. Nicotinate D-ribonucleotide + H2O <=> Nicotinate D-ribonucleoside + Orthophosphate (R03346, EC 3.1.3.5). Catalysed by 5'-nucleotidase: EVS81_11045.
Nicotinate D-ribonucleoside <=> Nicotinate. Nicotinate D-ribonucleoside + Orthophosphate <=> Nicotinate + alpha-D-Ribose 1-phosphate + H+ (R02295, EC 2.4.2.1). Catalysed by purine-nucleoside phosphorylase: EVS81_11250.
NAD+ <=> NADP+. ATP + NAD+ <=> ADP + NADP+ (R00104, EC 2.7.1.23). Catalysed by NAD+ kinase: EVS81_06445.
dGDP <=> dGTP. dGTP + Pyruvate <=> dGDP + Phosphoenolpyruvate (R01858, EC 2.7.1.40). Catalysed by pyruvate kinase: pyk.
dGDP <=> dGMP. ATP + dGMP <=> ADP + dGDP (R02090, EC 2.7.4.8). Catalysed by guanylate kinase: EVS81_00250.
dCDP <=> dCMP. ATP + dCMP <=> ADP + dCDP (R01665, EC 2.7.4.25). Catalysed by CMP/dCMP kinase: cmk.
Links Enzyme N6-(lipoyl)lysine + 4-Methyl-2-oxopentanoate and [Dihydrolipoyllysine-residue (2-methylpropanoyl)transferase] S-(3-methylbutanoyl)dihydrolipoyllysine. 4-Methyl-2-oxopentanoate + Enzyme N6-(lipoyl)lysine <=> [Dihydrolipoyllysine-residue (2-methylpropanoyl)transferase] S-(3-methylbutanoyl)dihydrolipoyllysine + CO2 (R01702, EC 1.2.4.4). Catalysed by 2-oxoisovalerate dehydrogenase E1 component subunit alpha: EVS81_09080, EVS81_13230; 2-oxoisovalerate dehydrogenase E1 component subunit beta: EVS81_09085; 2-oxoisovalerate dehydrogenase E1 component: EVS81_09670.
L-Alanine <=> Pyruvate. L-Alanine + NAD+ + H2O <=> Pyruvate + Ammonia + NADH + H+ (R00396, EC 1.4.1.1). Catalysed by alanine dehydrogenase: ald (EVS81_04935), ald (EVS81_13995).
L-Alanine <=> D-Alanine (R00401, EC 5.1.1.1). Catalysed by alanine racemase: alr (EVS81_03790).
2,3-Dihydroxytoluene <=> 2-Hydroxy-6-keto-2,4-heptadienoate. 2,3-Dihydroxytoluene + Oxygen <=> 2-Hydroxy-6-keto-2,4-heptadienoate (R04089, EC 1.13.11.2). Catalysed by catechol 2,3-dioxygenase: EVS81_04205, EVS81_05830.
4-Guanidinobutanamide <=> 4-Guanidinobutanoate. 4-Guanidinobutanamide + H2O <=> 4-Guanidinobutanoate + Ammonia (R03180, EC 3.5.1.4). Catalysed by amidase: EVS81_09355, EVS81_11030, EVS81_13490.
5-Guanidino-2-oxopentanoate <=> 4-Guanidinobutanal. 5-Guanidino-2-oxopentanoate <=> 4-Guanidinobutanal + CO2 (R03178, EC 4.1.1.75). Catalysed by 5-guanidino-2-oxopentanoate decarboxylase: EVS81_04360.
Indole <=> L-Tryptophan. L-Serine + Indole <=> L-Tryptophan + H2O (R00674, EC 4.2.1.20). Catalysed by tryptophan synthase alpha chain: EVS81_14895; tryptophan synthase beta chain: trpB.
Pyridoxamine phosphate <=> Pyridoxamine. ATP + Pyridoxamine <=> ADP + Pyridoxamine phosphate (R02493, EC 2.7.1.35). Catalysed by pyridoxine kinase: pdxY.
O-Phospho-L-serine <=> L-Cysteine. O-Phospho-L-serine + Hydrogen sulfide <=> L-Cysteine + Orthophosphate (R07274, EC 2.5.1.47). Catalysed by cysteine synthase: cysK.
Tryptamine <=> Indole-3-acetaldehyde. Tryptamine + H2O + Oxygen <=> Indole-3-acetaldehyde + Ammonia + Hydrogen peroxide (R02173, EC 1.4.3.4). Catalysed by monoamine oxidase: EVS81_11205.
3-Hydroxy-9,10-secoandrosta-1,3,5(10)-triene-9,17-dione <=> 3,4-Dihydroxy-9,10-secoandrosta-1,3,5(10)-triene-9,17-dione. 3-Hydroxy-9,10-secoandrosta-1,3,5(10)-triene-9,17-dione + Reduced FMN + Oxygen <=> 3,4-Dihydroxy-9,10-secoandrosta-1,3,5(10)-triene-9,17-dione + FMN + H2O (R09819, EC 1.14.14.12). Catalysed by 3-hydroxy-9,10-secoandrosta-1,3,5(10)-triene-9,17-dione monooxygenase: EVS81_09485; 3-hydroxy-9,10-secoandrosta-1,3,5(10)-triene-9,17-dione monooxygenase reductase component: EVS81_09735.
dTTP <=> dTMP. dTTP + H2O <=> dTMP + Diphosphate (R11323, EC 3.6.1.-). Catalysed by nucleoside triphosphate pyrophosphatase: maf.
Thymidine <=> dTMP. dTMP + H2O <=> Thymidine + Orthophosphate (R01569, EC 3.1.3.5). Catalysed by 5'-nucleotidase: EVS81_11045.
3-Oxopimeloyl-CoA <=> Glutaryl-CoA. 3-Oxopimeloyl-CoA + CoA <=> Glutaryl-CoA + Acetyl-CoA (R05586, EC 2.3.1.16). Catalysed by acetyl-CoA acyltransferase: EVS81_00585.
Biotin <=> Biotinyl-5'-AMP. ATP + Biotin <=> Diphosphate + Biotinyl-5'-AMP (R01074, EC 6.3.4.15). Catalysed by BirA family transcriptional regulator, biotin operon repressor / biotin---[acetyl-CoA-carboxylase] ligase: EVS81_07395.
Biotinyl-5'-AMP <=> Holo-[carboxylase]. Biotinyl-5'-AMP + Apo-[carboxylase] <=> AMP + Holo-[carboxylase] (R05145, EC 6.3.4.15). Catalysed by BirA family transcriptional regulator, biotin operon repressor / biotin---[acetyl-CoA-carboxylase] ligase: EVS81_07395.
(S)-Ureidoglycine <=> (S)-Ureidoglycolate. (S)-Ureidoglycine + H2O <=> (S)-Ureidoglycolate + Ammonia (R05554, EC 3.5.3.26). Catalysed by (S)-ureidoglycine aminohydrolase: EVS81_15580.
Urea <=> Urea-1-carboxylate. ATP + Urea + HCO3- <=> ADP + Orthophosphate + Urea-1-carboxylate (R00774, EC 6.3.4.6). Catalysed by urea/guanidine carboxylase: EVS81_08325.
HCO3- <=> CO2. HCO3- + H+ <=> CO2 + H2O (R10092, EC 4.2.1.1). Catalysed by carbonic anhydrase: EVS81_05380.
S-Adenosyl-L-homocysteine <=> S-Inosyl-L-homocysteine. S-Adenosyl-L-homocysteine + H2O <=> S-Inosyl-L-homocysteine + Ammonia (R00193, EC 3.5.4.28). Catalysed by 5-methylthioadenosine/S-adenosylhomocysteine deaminase: EVS81_11900.
Tetrahydrobiopterin <=> 7,8-Dihydrobiopterin. Tetrahydrobiopterin + NADP+ <=> 7,8-Dihydrobiopterin + NADPH + H+ (R11765, EC 1.5.1.3). Catalysed by dihydrofolate reductase: EVS81_02780.
Naringenin <=> Naringenin 7-O-beta-D-glucoside. Naringenin 7-O-beta-D-glucoside + H2O <=> Naringenin + beta-D-Glucose (R13081, EC 3.2.1.21). Catalysed by beta-glucosidase: EVS81_09880.
Tyramine <=> 4-Hydroxyphenylacetaldehyde. Tyramine + H2O + Oxygen <=> 4-Hydroxyphenylacetaldehyde + Ammonia + Hydrogen peroxide (R02382, EC 1.4.3.21, 1.4.3.4). Catalysed by monoamine oxidase: EVS81_11205; primary-amine oxidase: EVS81_13735.
1,3-Diaminopropane <=> 3-Aminopropanal. 1,3-Diaminopropane + Oxygen + H2O <=> 3-Aminopropanal + Ammonia + Hydrogen peroxide (R03139, EC 1.4.3.21). Catalysed by primary-amine oxidase: EVS81_13735.
(S)-4-Hydroxymandelonitrile <=> Dhurrin. Dhurrin + H2O <=> (S)-4-Hydroxymandelonitrile + beta-D-Glucose (R10035, EC 3.2.1.21). Catalysed by beta-glucosidase: EVS81_09880.
Sphinganine 1-phosphate <=> Ethanolamine phosphate. Sphinganine 1-phosphate <=> Ethanolamine phosphate + Hexadecanal (R02464, EC 4.1.2.27). Catalysed by sphinganine-1-phosphate aldolase: EVS81_05355.
Reduced FMN <=> FMN. Reduced FMN + NADP+ <=> FMN + NADPH + H+ (R05706, EC 1.5.1.38). Catalysed by FMN reductase: EVS81_09740, EVS81_11325.
2-Hydroxyhepta-2,4-dienedioate <=> 2,4-Dihydroxyhept-2-enedioate. 2-Hydroxyhepta-2,4-dienedioate + H2O <=> 2,4-Dihydroxyhept-2-enedioate (R06897, EC 4.2.1.-). Catalysed by 2-oxo-hept-3-ene-1,7-dioate hydratase: EVS81_13575.
2-Oxohept-3-enedioate <=> 2,4-Dihydroxyhept-2-enedioate. 2-Oxohept-3-enedioate + H2O <=> 2,4-Dihydroxyhept-2-enedioate (R04132, EC 4.2.1.-). Catalysed by 2-oxo-hept-3-ene-1,7-dioate hydratase: EVS81_13575.
Formaldehyde <=> Formate. Formaldehyde + NAD+ + H2O <=> Formate + NADH + H+ (R00604, EC 1.2.1.46). Catalysed by glutathione-independent formaldehyde dehydrogenase: fdhA (EVS81_11285).
S-(Hydroxymethyl)glutathione <=> S-Formylglutathione. S-(Hydroxymethyl)glutathione + NAD+ <=> S-Formylglutathione + NADH + H+ (R06983, EC 1.1.1.284). Catalysed by S-(hydroxymethyl)glutathione dehydrogenase / alcohol dehydrogenase: EVS81_04465, EVS81_04900, EVS81_05875, EVS81_06515, EVS81_09625, EVS81_13970.
5,6,7,8-Tetrahydromethanopterin + Formaldehyde <=> 5,10-Methylenetetrahydromethanopterin. 5,6,7,8-Tetrahydromethanopterin + Formaldehyde <=> 5,10-Methylenetetrahydromethanopterin + H2O (R08058, EC 4.2.1.147). Catalysed by 5,6,7,8-tetrahydromethanopterin hydro-lyase: fae (EVS81_09120).
Molybdoenzyme molybdenum cofactor <=> Guanylyl molybdenum cofactor. Molybdoenzyme molybdenum cofactor + GTP <=> Guanylyl molybdenum cofactor + Diphosphate (R11581, EC 2.7.7.77). Catalysed by molybdenum cofactor guanylyltransferase: EVS81_03070.
Dopamine <=> 3,4-Dihydroxyphenylacetaldehyde. Dopamine + H2O + Oxygen <=> 3,4-Dihydroxyphenylacetaldehyde + Ammonia + Hydrogen peroxide (R04300, EC 1.4.3.21, 1.4.3.4). Catalysed by monoamine oxidase: EVS81_11205; primary-amine oxidase: EVS81_13735.
3-Methoxytyramine <=> 3-Methoxy-4-hydroxyphenylacetaldehyde. 3-Methoxytyramine + H2O + Oxygen <=> 3-Methoxy-4-hydroxyphenylacetaldehyde + Hydrogen peroxide + Ammonia (R04890, EC 1.4.3.4). Catalysed by monoamine oxidase: EVS81_11205.
